Metabolism of xenobiotics by cytochrome P450 in Streptococcus salivarius
Subsystem of 1316413.3 (emmamglass/Bacterial_Pathogens_GENRE_Database), a genome-scale metabolic model of Streptococcus salivarius. It holds 21 reactions and 7 genes.
The model file names no subsystems; reactions are grouped by the subsystem or pathway that their identifiers have in BiGG, VMH, KEGG or MetaCyc, so a group may be only a fragment of its pathway.
Identifiers like ste:STER_0949 are KEGG genes, often of other species, which seem to stand in for this genome's matching genes.

1. Trichloroethanol:NAD+ oxidoreductase, EC 1.1.1.1
   Chloral hydrate + NADH + H+ <=> Trichloroethanol + H2O + NAD  (cytosol)
   Genes: ste:STER_0949 or ene:ENT_01630 or btc:CT43_CH3435 or ssah:HSISS4_01053

2. 1,2-Dihydronaphthalene-1,2-diol dehydrogenase, EC 1.3.1.20
   1,2-Dihydronaphthalene-1,2-diol + NADP => 1,2-Naphthalenediol + NADPH + H+  (cytosol)
   Genes: pkb:B4V02_20495

3. glutathione-S-transferase, EC 2.5.1.18
   2,3-Epoxyaflatoxin B1 + GSH <=> Aflatoxin B1exo-8,9-epoxide-GSH  (cytosol)
   Genes: sar:SAR0971 or sjp:SJA_C1-19860

4. 1,1-Dichloroethylene-Epoxide:Glutathione S-(Chloroepoxyethyl)Transferase [2-(S-Glutathionyl)Acetyl-Chloride-Forming], EC 2.5.1.18
   2,2-Dichlorooxirane + GSH <=> 2-(S-Glutathionyl)acetyl chloride + Cl- + H+  (cytosol)
   Genes: sar:SAR0971 or sjp:SJA_C1-19860

5. Trichloroethene:Glutathione S-(1,2-Dichlorovinyl)Transferase, EC 2.5.1.18
   TCE + GSH <=> DCVG + H+ + Cl-  (cytosol)
   Genes: sar:SAR0971 or sjp:SJA_C1-19860

6. 2-(S-Glutathionyl)Acetyl-Chloride:Glutathione 2-(S-Glutathionyl)Acetyltransferase, EC 2.5.1.18
   GSH + 2-(S-Glutathionyl)acetyl chloride <=> 2-(S-Glutathionyl)acetyl glutathione + H+ + Cl-  (cytosol)
   Genes: sar:SAR0971 or sjp:SJA_C1-19860

7. Chloroacetyl-Chloride:Glutathione S-Chloroacetyltransferase, EC 2.5.1.18
   Chloroacetyl chloride + GSH <=> S-(2-Chloroacetyl)glutathione + H+ + Cl-  (cytosol)
   Genes: sar:SAR0971 or sjp:SJA_C1-19860

8. 1-Nitro-5-Hydroxy-6-Glutathionyl-5,6-Dihydronaphthalene Glutathione-Lyase (Epoxide-Forming), EC 2.5.1.18
   1-Nitronaphthalene-5,6-oxide + GSH <=> 1-Nitro-5-hydroxy-6-glutathionyl-5,6-dihydronaphthalene  (cytosol)
   Genes: sar:SAR0971 or sjp:SJA_C1-19860

9. 1-Nitro-7-Hydroxy-8-Glutathionyl-7,8-Dihydronaphthalene Glutathione-Lyase (Epoxide-Forming), EC 2.5.1.18
   1-Nitronaphthalene-7,8-oxide + GSH <=> 1-Nitro-7-hydroxy-8-glutathionyl-7,8-dihydronaphthalene  (cytosol)
   Genes: sar:SAR0971 or sjp:SJA_C1-19860

10. 2,3-Dihydro-2-S-Glutathionyl-3-Hydroxy Bromobenzene Glutathione-Lyase (Epoxide-Forming), EC 2.5.1.18
   Bromobenzene-2,3-oxide + GSH <=> 2,3-Dihydro-2-S-glutathionyl-3-hydroxy bromobenzene  (cytosol)
   Genes: sar:SAR0971 or sjp:SJA_C1-19860

11. 7,8-dihydro-7-hydroxy-8-S-glutathionyl-benzo[a]pyrene hydrolase, EC 2.5.1.18
   Benzo[a]pyrene-cis-7,8-dihydrodiol + GSH <=> 7,8-Dihydro-7-hydroxy-8-S-glutathionyl-benzo[a]pyrene + H2O  (cytosol)
   Genes: sar:SAR0971 or sjp:SJA_C1-19860

12. (1S)-Hydroxy-(2S)-Glutathionyl-1,2-Dihydronaphthalene Glutathione-Lyase (Epoxide-Forming), EC 2.5.1.18
   (1S,2R)-Naphthalene epoxide + GSH <=> (1S)-Hydroxy-(2S)-glutathionyl-1,2-dihydronaphthalene  (cytosol)
   Genes: sar:SAR0971 or sjp:SJA_C1-19860

13. S-(2,2-Dichloro-1-Hydroxy)Ethyl-Glutathione 2,2-Dichloroacetaldehyde-Lyase (Glutathione-Forming), EC 2.5.1.18
   2,2-Dichloroacetaldehyde + GSH <=> S-(2,2-Dichloro-1-hydroxy)ethyl glutathione  (cytosol)
   Genes: sar:SAR0971 or sjp:SJA_C1-19860

14. 4,5-Dihydro-4-Hydroxy-5-S-Glutathionyl-Benzo[A]Pyrene Glutathione-Lyase (Epoxide-Forming), EC 2.5.1.18
   Benzo[a]pyrene-4,5-oxide + GSH <=> 4,5-Dihydro-4-hydroxy-5-S-glutathionyl-benzo[a]pyrene  (cytosol)
   Genes: sar:SAR0971 or sjp:SJA_C1-19860

15. 2-Bromoacetaldehyde:Glutathione S-(Formylmethyl)Transferase, EC 2.5.1.18
   2-Bromoacetaldehyde + GSH <=> HBr + S-(Formylmethyl)glutathione + H+  (cytosol)
   Genes: sar:SAR0971 or sjp:SJA_C1-19860

16. 1,2-Dibromoethane:Glutathione Ethylenetransferase, EC 2.5.1.18
   1,2-Dibromoethane + GSH <=> Glutathione episulfonium ion + H+ + 2 HBr  (cytosol)
   Genes: sar:SAR0971 or sjp:SJA_C1-19860

17. (1R)-Glutathionyl-(2R)-Hydroxy-1,2-Dihydronaphthalene Glutathione-Lyase (Epoxide-Forming), EC 2.5.1.18
   GSH + (1S,2R)-Naphthalene epoxide <=> (1R)-Glutathionyl-(2R)-hydroxy-1,2-dihydronaphthalene  (cytosol)
   Genes: sar:SAR0971 or sjp:SJA_C1-19860

18. 3,4-Dihydro-3-Hydroxy-4-S-Glutathionyl Bromobenzene Glutathione-Lyase (Epoxide-Forming), EC 2.5.1.18
   Bromobenzene-3,4-oxide + GSH <=> 3,4-Dihydro-3-hydroxy-4-S-glutathionyl bromobenzene  (cytosol)
   Genes: sar:SAR0971 or sjp:SJA_C1-19860

19. 1-Nitro-5-Glutathionyl-6-Hydroxy-5,6-Dihydronaphthalene Glutathione-Lyase (Epoxide-Forming), EC 2.5.1.18
   GSH + 1-Nitronaphthalene-5,6-oxide <=> 1-Nitro-5-glutathionyl-6-hydroxy-5,6-dihydronaphthalene  (cytosol)
   Genes: sar:SAR0971 or sjp:SJA_C1-19860

20. (1R)-Hydroxy-(2R)-Glutathionyl-1,2-Dihydronaphthalene Glutathione-Lyase (Epoxide-Forming), EC 2.5.1.18
   (1R,2S)-Naphthalene epoxide + GSH <=> (1R)-Hydroxy-(2R)-glutathionyl-1,2-dihydronaphthalene  (cytosol)
   Genes: sar:SAR0971 or sjp:SJA_C1-19860

21. 1-Nitro-7-Glutathionyl-8-Hydroxy-7,8-Dihydronaphthalene Glutathione-Lyase (Epoxide-Forming), EC 2.5.1.18
   GSH + 1-Nitronaphthalene-7,8-oxide <=> 1-Nitro-7-glutathionyl-8-hydroxy-7,8-dihydronaphthalene  (cytosol)
   Genes: sar:SAR0971 or sjp:SJA_C1-19860

Genes: ste:STER_0949, ene:ENT_01630, btc:CT43_CH3435, ssah:HSISS4_01053, pkb:B4V02_20495, sar:SAR0971, sjp:SJA_C1-19860